147207.0 (lanl/friendlyNets): Starch and sucrose metabolism
Organism: Collinsella intestinalis
10 reactions and 8 genes.
The model file names no subsystems; reactions are grouped by the subsystem or pathway that their identifiers have in BiGG, VMH, KEGG or MetaCyc, so a group may be only a fragment of its pathway.

reaction | equation | compartment | EC | gene rule | PMID
ATP:alpha-D-glucose-1-phosphate adenylyltransferase | ATP + Glucose-1-phosphate → ADPglucose + PPi | cytosol | 2.7.7.27 | WP_270471383.1 and glgD [WP_152063054.1] | -
Maltodextrin glucosidase (maltotriose) | H2O + Amylotriose ⇌ D-Glucose + Maltose | cytosol | 2.4.1.8, 3.2.1.20 | WP_270472251.1 | -
Amylomaltase (maltotetraose) | Maltose + Maltotetraose ⇌ D-Glucose + Maltopentaose | cytosol | 2.4.1.25, 2.4.1.8, 3.2.1.20 | WP_270471385.1 | -
Maltose:phosphate 1-beta-D-glucosyltransferase | Phosphate + Maltose ⇌ beta-D-Glucose 1-phosphate + D-Glucose | cytosol | 2.4.1.8 | WP_270471382.1 | -
Amylomaltase (maltopentaose) | Maltose + Maltopentaose ⇌ Maltohexaose + D-Glucose | cytosol | 2.4.1.25, 2.4.1.8, 3.2.1.20 | WP_270471385.1 | -
Amylomaltase (maltotriose) | Amylotriose + Maltose ⇌ D-Glucose + Maltotetraose | cytosol | 2.4.1.25, 2.4.1.8, 3.2.1.20 | WP_270471385.1 | -
maltose glucohydrolase | H2O + Maltose → 2 D-Glucose | cytosol | 3.2.1.20 | WP_270472251.1 | -
CTP:alpha-D-glucose-1-phosphate cytidylyltransferase | CTP + Glucose-1-phosphate → PPi + CDP-glucose | cytosol | 2.7.7.33 | WP_270471196.1 | -
Maltose-6'-phosphate 6-phosphoglucohydrolase | H2O + maltose-6-phosphate → D-Glucose + D-glucose-6-phosphate | cytosol | 3.2.1.122 | AOBCEHNH_RS05720 [WP_039910625.1] | -
cellobiose glucohydrolase | CELB + H2O → 2 D-Glucose | cytosol | 3.2.1.21, 3.2.1.74 | WP_270471191.1 | -

Genes: WP_270472251.1, WP_270471385.1, WP_270471383.1, glgD, WP_270471382.1, WP_270471196.1, AOBCEHNH_RS05720, WP_270471191.1